Path2Models BMID000000141682: Chloroalkane and chloroalkene degradation
Organism: Leptospira biflexa serovar Patoc (strain Patoc 1 / Ames)
7 reactions and 4 genes.
The model assigns no subsystems; reactions are grouped by the KEGG pathway of their KEGG reaction, so a group may be only a fragment of its pathway. Arrows are two-way because the pipeline did not curate directions.

reaction | equation | compartment | EC | gene rule | PMID
MNXR15975_i: R05237 | H2O + trans-3-Chloroallyl aldehyde <=> 2 H(+) + 3-chloroacrylate | intracellular | 1.2.1.3 | LBF_2843 | -
MNXR59811_i: R05238 | H2O + cis-3-Chloroallyl aldehyde <=> 2 H(+) + cis-3-Chloroacrylic acid | intracellular | 1.2.1.3 | LBF_2843 | -
MNXR15972_i: trans-3-Chloro-2-propene-1-ol:NAD+ oxidoreductase | H(+) + NADH(2-) + trans-3-Chloroallyl aldehyde <=> 3-chloroprop-2-en-1-ol + NAD(+) | intracellular | 1.1.1.1 | LBF_1272 or LBF_3179 | -
MNXR15973_i: cis-3-chloro-2-propene-1-ol:NAD+ oxidoreductase | H(+) + NADH(2-) + cis-3-Chloroallyl aldehyde <=> cis-3-chloroprop-2-en-1-ol + NAD(+) | intracellular | 1.1.1.1 | LBF_1272 or LBF_3179 | -
MNXR16009_i: Chloroacetaldehyde:NAD+ oxidoreductase | 2 H(+) + NADH(2-) + chloroacetate <=> chloroacetaldehyde + H2O + NAD(+) | intracellular | 1.2.1.-, 1.2.1.3 | LBF_2843 | -
MNXR61047_i: toluene dioxygenase | 4 H(+) + 3 Cl(-) + glyoxylate + NAD(+) <=> H(+) + NADH(2-) + trichloroethene + H2O + dioxygen | intracellular | 1.14.12.11 | LBF_1863 | -
MNXR61048_i: toluene dioxygenase | 5 H(+) + 2 formate + 3 Cl(-) + NAD(+) <=> H(+) + NADH(2-) + trichloroethene + 2 H2O + dioxygen | intracellular | 1.14.12.11 | LBF_1863 | -